Folate biosynthesis in Lactiplantibacillus plantarum
Subsystem of Lactobacillus plantarum strain B21 (Tjmoutinho/Lactobacillus), a genome-scale metabolic model of Lactiplantibacillus plantarum. It holds 10 reactions and 8 genes.
The model file names no subsystems; reactions are grouped by the subsystem or pathway that their identifiers have in BiGG, VMH, KEGG or MetaCyc, so a group may be only a fragment of its pathway.

1. 2-amino-4-hydroxy-6-(D-erythro-1,2,3-trihydroxypropyl)-7,8-dihydropteridine glycolaldehyde-lyase (rxn02504_c), EC 4.1.2.25
   Dihydroneopterin <=> Glycolaldehyde + 6-hydroxymethyl dihydropterin  (cytosol)
   Genes: 1590_._144_._peg_._2863

2. ATP:2-amino-4-hydroxy-6-hydroxymethyl-7,8-dihydropteridine 6'-pyrophosphotransferase (rxn02503_c), EC 2.7.6.3
   ATP + 6-hydroxymethyl dihydropterin <=> AMP + H+ + 2-Amino-4-hydroxy-6-hydroxymethyl-7-8-dihydropteridinediphosphate  (cytosol)
   Genes: 1590_._144_._peg_._2862

3. 2-amino-4-hydroxy-6-hydroxymethyl-7,8-dihydropteridine-diphosphate:4-aminobenzoate 2-amino-4-hydroxydihydropteridine-6-methenyltransferase (rxn02201_c), EC 2.5.1.15
   ABEE + 2-Amino-4-hydroxy-6-hydroxymethyl-7-8-dihydropteridinediphosphate => PPi + H+ + Dihydropteroate  (cytosol)
   Genes: 1590_._144_._peg_._2858 or 1590_._144_._peg_._1743

4. 2-amino-4-hydroxy-6-hydroxymethyl-7,8-dihydropteridine:4-aminobenzoate 2-amino-4-hydroxydihydropteridine-6-methenyltransferase (rxn02200_c), EC 2.5.1.15
   ABEE + 6-hydroxymethyl dihydropterin <=> H2O + Dihydropteroate  (cytosol)
   Genes: 1590_._144_._peg_._2858 or 1590_._144_._peg_._1743

5. 7,8-dihydropteroate:L-glutamate ligase (ADP-forming) (rxn01603_c), EC 6.3.2.12, 6.3.2.17
   ATP + L-Glutamate + Dihydropteroate => ADP + Phosphate + H+ + Dihydrofolate  (cytosol)
   Genes: (1590_._144_._peg_._2044 or 1590_._144_._peg_._2860) and (1590_._144_._peg_._2044 or 1590_._144_._peg_._2860)

6. GTP 8,9-hydrolase (rxn00302_c), EC 3.5.4.16
   H2O + GTP => Formamidopyrimidine nucleoside triphosphate  (cytosol)
   Genes: 1590_._144_._peg_._2861 or 1590_._144_._peg_._2886

7. formamidopyrimidine nucleoside triphosphate amidohydrolase (rxn03419_c), EC 3.5.4.16
   H2O + Formamidopyrimidine nucleoside triphosphate <=> Formate + H+ + 2,5-Diaminopyrimidine nucleoside triphosphate  (cytosol)
   Genes: 1590_._144_._peg_._2861 or 1590_._144_._peg_._2886

8. 2,5-Diaminopyrimidine nucleoside triphosphate mutase (rxn03421_c), EC 3.5.4.16
   2,5-Diaminopyrimidine nucleoside triphosphate <=> 2,5-Diamino-6-(5'-triphosphoryl-3',4'-trihydroxy-2'-oxopentyl)- amino-4-oxopyrimidine  (cytosol)
   Genes: 1590_._144_._peg_._2861 or 1590_._144_._peg_._2886

9. 2-Amino-4-hydroxy-6-(erythro-1,2,3-trihydroxypropyl) dihydropteridine triphosphate hydrolase (rxn03174_c), EC 3.5.4.16
   2,5-Diamino-6-(5'-triphosphoryl-3',4'-trihydroxy-2'-oxopentyl)- amino-4-oxopyrimidine => H2O + 7,8-Dihydroneopterin 3'-triphosphate  (cytosol)
   Genes: 1590_._144_._peg_._2861 or 1590_._144_._peg_._2886

10. Tetrahydrofolate:L-glutamate gamma-ligase (ADP-forming) (rxn00689_c), EC 6.3.2.17
   ATP + L-Glutamate + Tetrahydrofolate => ADP + Phosphate + H+ + THF-L-glutamate  (cytosol)
   Genes: (1590_._144_._peg_._2044 or 1590_._144_._peg_._2860) and (1590_._144_._peg_._2044 or 1590_._144_._peg_._2860)